Porphyrin and chlorophyll metabolism in Filifactor alocis ATCC 35896
Subsystem of 546269.21 (emmamglass/ProbioticsAndWomensHealth), a genome-scale metabolic model of Filifactor alocis ATCC 35896. It holds 17 reactions and 20 genes.
The model file names no subsystems; reactions are grouped by the subsystem or pathway that their identifiers have in BiGG, VMH, KEGG or MetaCyc, so a group may be only a fragment of its pathway.
The model names genes by KEGG entries, such as adg:Adeg_1704. These are probably homologs, not this organism's own genes.

reaction | equation | compartment | EC | gene rule | PMID
rxn04413 | GTP + Adenosyl cobinamide <-> GDP + Adenosyl cobinamide phosphate + H+ | cytosol | 2.7.1.156 | adg:Adeg_1704 | -
Adenosyl cobinamide phosphate guanyltransferase | GTP + Adenosyl cobinamide phosphate <-> Adenosylcobinamide-GDP + PPi | cytosol | 2.7.7.62 | adg:Adeg_1704 | -
Adenosyl cobinamide kinase | Adenosyl cobinamide + ATP <-> Adenosyl cobinamide phosphate + ADP + H+ | cytosol | 2.7.1.156 | adg:Adeg_1704 | -
S-Adenosyl-L-Methionine:Cobalt-Precorrin-5B (C1)-Methyltransferase | Cobalt-precorrin 5B + S-Adenosyl-L-methionine <-> Cobalt-precorrin 6 + S-Adenosyl-homocysteine + H+ | cytosol | 2.1.1.195 | pth:PTH_0951 or fpra:CG447_11805 or fpr:FP2_02770 | -
Precorrin 5 <=> Precorrin 6X | Precorrin 5 + H2O + S-Adenosyl-L-methionine <-> Precorrin 6A + S-Adenosyl-homocysteine + Acetate + 2 H+ | cytosol | 2.1.1.152 | mbry:B1812_16085 | -
S-Adenosyl-L-methionine:precorrin-3B C17-methyltransferase | Precorrin 3B + S-Adenosyl-L-methionine <-> Precorrin 4 + S-Adenosyl-homocysteine + 2 H+ | cytosol | 2.1.1.131 | fva:FV113G1_14560 | -
precorrin-3B C17-methyltransferase | Cobalt-precorrin 3 + S-Adenosyl-L-methionine <-> Cobalt-precorrin 4 + S-Adenosyl-homocysteine + H+ | cytosol | 2.1.1.131 | fva:FV113G1_14560 | -
Magnesium Protoporphyrin Ix Methyltransferase | S-Adenosyl-L-methionine + H+ + Mg-protoporphyrin IX <-> Mg-Protoporphyrin IX 13-monomethyl ester + S-Adenosyl-homocysteine | cytosol | 2.1.1.11 | brs:S23_19420 | -
L-threonine-O-3-phosphate carboxy-lyase | L-Threonine phosphate + H+ -> (R)-1-Aminopropan-2-yl phosphate + CO2 | cytosol | 4.1.1.81 | faa:HMPREF0389_00117 | -
Coproporphyrinogen-Iii:S-Adenosyl-L-Methionine Oxidoreductase(Decarboxylating) | CoproporphyrinogenIII + 2 S-Adenosyl-L-methionine <-> 2 L-Methionine + 2 5'-Deoxyadenosine + 2 CO2 + ProtoporphyrinogenIX | cytosol | 1.3.98.3, 1.3.99.22 | faa:HMPREF0389_01398 or faa:HMPREF0389_01384 or tab:CIG75_14840 or fpd:CTM68_05930 or cad:Curi_c18310 | -
protoporphyrinogen IX:menaquinone oxidoreductase | ProtoporphyrinogenIX + 3 mql7 <-> 3 Menaquinol + Protoporphyrin | cytosol | 1.3.5.3 | hmn:HM131_02340 | -
Magnesium-protoporphyrin IX chelatase | Mg + Protoporphyrin + H2O + ATP <-> Mg-protoporphyrin IX + ADP + Phosphate + 3 H+ | cytosol | 6.6.1.1 | mcn:Mcup_0201 | -
Protoporphyrinogen-IX:oxygen oxidoreductase | 3 O2 + 2 ProtoporphyrinogenIX <-> 6 H2O + 2 Protoporphyrin | cytosol | 1.3.3.4 | - | -
Anaerobic Cobalt Chelatase | Co2+ + Sirohydrochlorin <-> Cobalt-precorrin 2 + 2 H+ | cytosol | 4.99.1.3 | kal:KALB_1452 or lgo:JCM16774_2166 | -
Atp-Dependent Ferredoxin:Protochlorophyllide-A 7,8-Oxidoreductase | Protochlorophyllide + H2O + ATP + H+ <-> Chlorophyllide + ADP + Phosphate | cytosol | 1.18.-.-, 1.3.7.7 | rge:RGE_33490 | -
cob(II)yrinic acid-a,c-diamide:FMN oxidoreductase | FMNH2 + 2 Cob(II)yrinate diamide <-> 2 Cob(I)yrinate diamide + FMN + 2 H+ | cytosol | 1.16.8.1 | pstg:E8M01_14365 | -
alpha-ribazole 5-phosphate phosphatase | alpha-Ribazole 5'-phosphate + H2O -> alpha-Ribazole + Phosphate | cytosol | 3.1.3.73 | thep:DYI95_010310 | -